Folate Metabolism in an organism or community that the file does not name
Subsystem of 2024_论文复原_纠正版 (nk17111025-hub/ATCC23270-GEM), a genome-scale metabolic model of an organism or community that the file does not name. It holds 8 reactions and 3 genes.
The model file names no subsystems; reactions are grouped by the subsystem or pathway that their identifiers have in BiGG, VMH, KEGG or MetaCyc, so a group may be only a fragment of its pathway.

reaction | equation | compartment | EC | gene rule | PMID
R_DHNPA2: dihydroneopterin aldolase | Dihydroneopterin <-> Glycolaldehyde + 6-Hydroxymethyl_dihydropterin | cytosol | - | AFE_0126 | -
R_GCALDD: Glycolaldehyde dehydrogenase | H2O + NAD + Glycolaldehyde -> 2 h + NADH + Glycolate | cytosol | 1.2.1.21 | - | -
R_MTHFD2: methylenetetrahydrofolate dehydrogenase (NAD+) | NAD + 5,10-Methylenetetrahydrofolate -> NADH + 5,10-Methenyl-THF | cytosol | 1.5.1.15 | AFE_1877 | -
R_MTHFC: methenyltetrahydrofolate cyclohydrolase | H2O + 5,10-Methenyl-THF <-> h + 10-Formyltetrahydrofolate | cytosol | 1.5.1.15, 3.5.4.9 | AFE_1877 | -
R_FTHFD: formyltetrahydrofolate deformylase | H2O + 10-Formyltetrahydrofolate -> h + Formate + Tetrahydrofolate | cytosol | 3.5.1.10 | - | -
R_FTHFL: formate-tetrahydrofolate ligase | Orthophosphate + ADP + 10-Formyltetrahydrofolate -> ATP + Formate + Tetrahydrofolate | cytosol | - | - | -
R_THFAT: Tetrahydrofolate aminomethyltransferase | H2O + 5,10-Methenyl-THF <-> h + 5-Formyltetrahydrofolate | cytosol | 2.1.2.10 | - | -
R_MTHFR3: Cobalamin-dependent homocysteine transmethylase | h + NADPH + 5,10-Methylenetetrahydrofolate <-> NADP + 5-Methyltetrahydrofolate | cytosol | 1.5.1.20 | AFE_0535 | -